One subsystem of Pseudomonas_aeruginosa_W91453_SEED_model (liaochen1988/Source_code_for_Pseudomonas_Metabolomics_Paper), a genome-scale metabolic model of Pseudomonas aeruginosa: 7 reactions and 9 genes.
The model file names no subsystems; reactions are grouped by the subsystem or pathway that their identifiers have in BiGG, VMH, KEGG or MetaCyc, so a group may be only a fragment of its pathway.

- NADH + O2 + 2 H+ + ABEE <-> H2O + NAD + CO2 + p-Aminophenol in the cytosol_0. 4 aminobenzoate NADH oxygen oxidoreductase 1 hydroxylating decarboxylating (EC 1.14.13.27), encoded by fig|287.6639.peg.3344 or fig|287.6639.peg.911.
- NADPH + O2 + 2 H+ + ABEE <-> H2O + NADP + CO2 + p-Aminophenol in the cytosol_0. 4 aminobenzoate NADPH oxygen oxidoreductase 1 hydroxylating decarboxylating (EC 1.14.13.27), encoded by fig|287.6639.peg.3344 or fig|287.6639.peg.911.
- H2O + Benzamide -> NH3 + Benzoate in the cytosol_0. Acylamide aminohydrolase (EC 3.5.1.4), encoded by fig|287.6639.peg.1734 or fig|287.6639.peg.1514 or fig|287.6639.peg.1305.
- H2O + DNTP <-> H+ + PNP + DETP in the cytosol_0. rxn03721 (EC 3.1.8.1), encoded by fig|287.6639.peg.4259.
- H2O + Paraoxon <-> H+ + PNP + Diethylphosphoric acid in the cytosol_0. rxn03837 (EC 3.1.8.1), encoded by fig|287.6639.peg.4259.
- H2O + 4-Nitrophenyl phosphate -> Phosphate + PNP in the cytosol_0. 4-Nitrophenyl phosphate phosphohydrolase (EC 3.1.3.1, 3.1.3.2, 3.1.3.41), encoded by fig|287.6639.peg.1811 or fig|287.6639.peg.5598.
- H+ + 4-Hydroxybenzoate <-> CO2 + Phenol in the cytosol_0. 4 hydroxybenzoate carboxy lyase phenol forming (EC 4.1.1.61), encoded by fig|287.6639.peg.6085.

Genes: fig|287.6639.peg.3344, fig|287.6639.peg.911, fig|287.6639.peg.1734, fig|287.6639.peg.1514, fig|287.6639.peg.1305, fig|287.6639.peg.4259, fig|287.6639.peg.1811, fig|287.6639.peg.5598, fig|287.6639.peg.6085

Subsystem: Aminobenzoate degradation